Metabolic pathways - Lates calcarifer (barramundi perch) (part 3 of 14)
KEGG pathway lcf01100
Organism: Lates calcarifer (barramundi perch) (Eukaryotes > Animals > Fishes > other Teleostei)
Genes are placed on KEGG's reference pathway by orthology. The organism may not use every step.

Gluconeogenesis, oxaloacetate => fructose-6P (module M00003, complete in this genome)
(7) Glycerone phosphate + D-Glyceraldehyde 3-phosphate <=> D-Fructose 1,6-bisphosphate. Reaction R01068 (aldoca, aldoab, aldocb, 108898144, aldob), as in step 4 of module M00001.
(8) D-Fructose 1,6-bisphosphate <=> D-Fructose 6-phosphate. D-Fructose 1,6-bisphosphate + H2O <=> D-Fructose 6-phosphate + Orthophosphate (R00762, EC 3.1.3.11). Catalysed by fructose-1,6-bisphosphatase I: 108878359, fbp2 (108878361), fbp1b (108883270).

Glucuronate pathway (uronate pathway) (module M00014, complete in this genome)
(1) UDP-glucose <=> UDP-glucuronate. UDP-glucose + H2O + 2 NAD+ <=> UDP-glucuronate + 2 NADH + 2 H+ (R00286, EC 1.1.1.22). Catalysed by UDPglucose 6-dehydrogenase: ugdh (108896584).
(2) UDP-glucuronate <=> beta-D-Glucuronoside. UDP-glucuronate + ROH <=> UDP + beta-D-Glucuronoside (R01383, EC 2.4.1.17). Catalysed by glucuronosyltransferase: 108874615, 108876738, 108876852, 108876936, 108876938, 108876939, 108876940, 108876941, 108877155, ugt5g1 (108879425), 108881641, 108881642, 108883895, 108886882, 108886986, 108892052, 108892294, ugt5d1 (108893988), 108900696.
(3) beta-D-Glucuronoside <=> D-Glucuronate. H2O + beta-D-Glucuronoside <=> D-Glucuronate + Alcohol (R01478, EC 3.2.1.31). Catalysed by beta-glucuronidase: gusb (108893406); klotho: kl (108893285).
(4) D-Glucuronate <=> L-Gulonate. L-Gulonate + NADP+ <=> D-Glucuronate + NADPH + H+ (R01481, EC 1.1.1.2). Catalysed by alcohol dehydrogenase (NADP+): akr1a1a (108878174), akr1a1b (108878819).
(5) L-Gulonate <=> 3-Dehydro-L-gulonate. L-Gulonate + NAD+ <=> 3-Dehydro-L-gulonate + NADH + H+ (R02640, EC 1.1.1.45). Catalysed by L-gulonate 3-dehydrogenase: cryl1 (108897026).
(6) 3-Dehydro-L-gulonate <=> L-Xylulose. 3-Dehydro-L-gulonate <=> L-Xylulose + CO2 (R01905, EC 4.1.1.34). Catalysed by dehydro-L-gulonate decarboxylase: bkgd (108894069).
(7) L-Xylulose <=> Xylitol. Xylitol + NADP+ <=> L-Xylulose + NADPH + H+ (R01904, EC 1.1.1.10). Catalysed by L-xylulose reductase: dcxr (108876801).
(8) Xylitol <=> D-Xylulose. Xylitol + NAD+ <=> D-Xylulose + NADH + H+ (R01896, EC 1.1.1.14). Catalysed by L-iditol 2-dehydrogenase: sord (108889652).
(9) D-Xylulose <=> D-Xylulose 5-phosphate. ATP + D-Xylulose <=> ADP + D-Xylulose 5-phosphate (R01639, EC 2.7.1.17). Catalysed by xylulokinase: xylb (108891451), 108891905.

N-glycan biosynthesis, complex type (module M00075, complete in this genome)
(1) (GlcNAc)3 (Man)5 (Asn)1 <=> (GlcNAc)3 (Man)3 (Asn)1. G00013 + 2 H2O <=> G00014 + 2 alpha-D-Mannose (R05984, EC 3.2.1.114). Catalysed by alpha-mannosidase II: man2a1 (108874626), man2a2 (108875305).
(2) (GlcNAc)3 (Man)3 (Asn)1 <=> (GlcNAc)4 (Man)3 (Asn)1. UDP-N-acetyl-D-glucosamine + G00014 <=> UDP + G00015 (R05985, EC 2.4.1.143). Catalysed by alpha-1,6-mannosyl-glycoprotein beta-1,2-N-acetylglucosaminyltransferase: si:ch73-91k6.2 (108895810), mgat2 (108896893).
(3) (GlcNAc)4 (Man)3 (Asn)1 <=> (GlcNAc)5 (Man)3 (Asn)1. UDP-N-acetyl-D-glucosamine + G00015 <=> UDP + G00019 (R05986, EC 2.4.1.144). Catalysed by beta-1,4-mannosyl-glycoprotein beta-1,4-N-acetylglucosaminyltransferase: mgat3b (108889054).
(4) From the product of step 2: (GlcNAc)4 (Man)3 (Asn)1 <=> (GlcNAc)5 (Man)3 (Asn)1. UDP-N-acetyl-D-glucosamine + G00015 <=> UDP + G00020 (R05987, EC 2.4.1.145). Catalysed by alpha-1,3-mannosylglycoprotein beta-1,4-N-acetylglucosaminyltransferase A/B: mgat4b (108873745), mgat4a (108900988), zgc:154054 (127141590).
(5) (GlcNAc)5 (Man)3 (Asn)1 <=> (GlcNAc)6 (Man)3 (Asn)1. UDP-N-acetyl-D-glucosamine + G00020 <=> UDP + G00021 (R05991, EC 2.4.1.155). Catalysed by alpha-1,3(6)-mannosylglycoprotein beta-1,6-N-acetyl-glucosaminyltransferase: 108887100, mgat5 (108891873); mannosyl alpha-1,6-glycoprotein beta-1,6-N-acetyl-glucosaminyltransferase, isozyme B: 108875950, mgat5b (108881055).
(6) (GlcNAc)6 (Man)3 (Asn)1 <=> (GlcNAc)7 (Man)3 (Asn)1. UDP-N-acetyl-D-glucosamine + G00021 <=> UDP + G00022 (R05992, EC 2.4.1.201). Catalysed by alpha-1,3-mannosylglycoprotein beta-1,4-N-acetylglucosaminyltransferase C: mgat4c (108880860), 108880875, 108899620.
(7) From the product of step 2: (GlcNAc)4 (Man)3 (Asn)1 <=> Core fucose. GDP-L-fucose + G00015 <=> GDP + Core fucose (R05988, EC 2.4.1.68). Catalysed by glycoprotein 6-alpha-L-fucosyltransferase: fut8b (108873492).
(8) Core fucose <=> (Gal)2 (GlcNAc)4 (LFuc)1 (Man)3 (Asn)1. 2 UDP-D-galactose + Core fucose <=> 2 UDP + G00017 (R05989, EC 2.4.1.38). Catalysed by beta-1,4-galactosyltransferase 1: 108879172, b4galt1l (108885296), 108900792; beta-1,4-galactosyltransferase 2: b4galt2 (108883305); beta-1,4-galactosyltransferase 3: b4galt3 (108877881), si:dkey-199f5.8 (108899405).
(9) (Gal)2 (GlcNAc)4 (LFuc)1 (Man)3 (Asn)1 <=> DS 3. 2 CMP-N-acetylneuraminate + G00017 <=> 2 CMP + DS 3 (R05990, EC 2.4.3.1). Catalysed by beta-galactoside alpha-2,6-sialyltransferase (sialyltransferase 1): st6gal1 (108896041).

Adenine ribonucleotide degradation, AMP => Urate (module M00958, complete in this genome)
(1) AMP <=> IMP. AMP + H2O <=> IMP + Ammonia (R00181, EC 3.5.4.6). Catalysed by AMP deaminase: ampd3a (108874573), ampd2b (108876443), ampd3b (108880873), ampd1 (108882632), 108886459.
(2) IMP <=> Inosine. IMP + H2O <=> Inosine + Orthophosphate (R01126, EC 3.1.3.5). Catalysed by 5'-nucleotidase: 108873479, nt5c2b (108875599), nt5c2l1 (108879257), 108892414, 108892419, 108893779, nt5c2a (108895338), 108898040, nt5c1aa (108900354), 108902141; 5'-nucleotidase: 108874909, nt5e (108882246).
(3) From the substrate of step 1: AMP <=> Adenosine. AMP + H2O <=> Adenosine + Orthophosphate (R00183, EC 3.1.3.5). Catalysed by 5'-nucleotidase: 108873479, nt5c2b, nt5c2l1, 108892414, 108892419, 108893779, nt5c2a, 108898040, nt5c1aa, 108902141; 5'-nucleotidase: 108874909, nt5e.
(4) Adenosine <=> Inosine. Adenosine + H2O <=> Inosine + Ammonia (R01560, EC 3.5.4.4). Catalysed by adenosine deaminase: ada (108890984); purine-nucleoside/S-methyl-5'-thioadenosine phosphorylase / adenosine deaminase: lacc1; adenosine deaminase CECR1: ada2b (108890233), ada2a (108901824).
(5) Inosine <=> Hypoxanthine. Inosine + Orthophosphate <=> Hypoxanthine + alpha-D-Ribose 1-phosphate (R01863, EC 2.4.2.1). Catalysed by purine-nucleoside phosphorylase: pnp5a (108883657), pnp5b (108884312), pnp4b (108884703), pnp4a (108885491), pnp6 (108901927); purine-nucleoside/S-methyl-5'-thioadenosine phosphorylase / adenosine deaminase: lacc1.
(6) Hypoxanthine <=> Xanthine. Hypoxanthine + NAD+ + H2O <=> Xanthine + NADH + H+ (R01768, EC 1.17.1.4). Catalysed by xanthine dehydrogenase/oxidase: xdh (108877173). Alternatively: Hypoxanthine + Oxygen + H2O <=> Xanthine + Hydrogen peroxide (R01769, EC 1.17.3.2). Catalysed by xanthine dehydrogenase/oxidase: xdh.
(7) Xanthine <=> Urate. Xanthine + NAD+ + H2O <=> Urate + NADH + H+ (R02103, EC 1.17.1.4). Catalysed by xanthine dehydrogenase/oxidase: xdh. Alternatively: Xanthine + H2O + Oxygen <=> Urate + Hydrogen peroxide (R02107, EC 1.17.3.2). Catalysed by xanthine dehydrogenase/oxidase: xdh.

Deoxyribonucleotide biosynthesis, ADP/GDP/CDP/UDP => dATP/dGTP/dCTP/dUTP (module M00053, complete in this genome)
(1) ADP <=> dADP. dADP + Thioredoxin disulfide + H2O <=> Thioredoxin + ADP (R02017, EC 1.17.4.1). Catalysed by ribonucleoside-diphosphate reductase subunit M1: 108894047, 108900846; ribonucleoside-diphosphate reductase subunit M2: 108882220, 108888319, 108890024, 108891564, rrm2b (108898139).
(2) dADP <=> dATP. ATP + dADP <=> ADP + dATP (R01137, EC 2.7.4.6). Catalysed by nucleoside-diphosphate kinase: 108876810, nme7 (108878852), nme4 (108881003), nme3 (108881025), 108882397, nme6 (108895557), 108897010; adenylate/nucleoside-diphosphate kinase: ak9 (108895671).
(3) New starting compound: GDP <=> dGDP. dGDP + Thioredoxin disulfide + H2O <=> GDP + Thioredoxin (R02019, EC 1.17.4.1). Catalysed by ribonucleoside-diphosphate reductase subunit M1: 108894047, 108900846; ribonucleoside-diphosphate reductase subunit M2: 108882220, 108888319, 108890024, 108891564, rrm2b.
(4) dGDP <=> dGTP. ATP + dGDP <=> ADP + dGTP (R01857, EC 2.7.4.6). Catalysed by nucleoside-diphosphate kinase: 108876810, nme7, nme4, nme3, 108882397, nme6, 108897010; adenylate/nucleoside-diphosphate kinase: ak9.
(5) New starting compound: CDP <=> dCDP. dCDP + Thioredoxin disulfide + H2O <=> Thioredoxin + CDP (R02024, EC 1.17.4.1). Catalysed by ribonucleoside-diphosphate reductase subunit M1: 108894047, 108900846; ribonucleoside-diphosphate reductase subunit M2: 108882220, 108888319, 108890024, 108891564, rrm2b.
(6) dCDP <=> dCTP. ATP + dCDP <=> ADP + dCTP (R02326, EC 2.7.4.6). Catalysed by nucleoside-diphosphate kinase: 108876810, nme7, nme4, nme3, 108882397, nme6, 108897010; adenylate/nucleoside-diphosphate kinase: ak9.
(7) New starting compound: UDP <=> dUDP. dUDP + Thioredoxin disulfide + H2O <=> Thioredoxin + UDP (R02018, EC 1.17.4.1). Catalysed by ribonucleoside-diphosphate reductase subunit M1: 108894047, 108900846; ribonucleoside-diphosphate reductase subunit M2: 108882220, 108888319, 108890024, 108891564, rrm2b.
(8) dUDP <=> dUTP. ATP + dUDP <=> ADP + dUTP (R02331, EC 2.7.4.6). Catalysed by nucleoside-diphosphate kinase: 108876810, nme7, nme4, nme3, 108882397, nme6, 108897010; adenylate/nucleoside-diphosphate kinase: ak9.

Heparan sulfate degradation (module M00078, complete in this genome)
(1) Heparan sulfate <=> (GlcA)2 (GlcN)1 (GlcNAc)1 (LIdoA)1 (S)4. Heparan sulfate + H2O <=> Heparan sulfate + G13034 (R07811, EC 3.2.1.166, 3.2.1.-). Catalysed by heparanase: hpse (108892286); heparanase 2: hpse2 (108884124).
(2) (GlcA)2 (GlcN)1 (GlcNAc)1 (LIdoA)1 (S)4 <=> (GlcA)2 (GlcN)1 (GlcNAc)1 (LIdoA)1 (S)3. G13034 + H2O <=> G13035 + Sulfate (R07812, EC 3.1.6.13). Catalysed by iduronate 2-sulfatase: ids (108878945).
(3) (GlcA)2 (GlcN)1 (GlcNAc)1 (LIdoA)1 (S)3 <=> (GlcA)2 (GlcN)1 (GlcNAc)1 (S)3. G13035 + H2O <=> G13036 + L-Iduronic acid (R07813, EC 3.2.1.76). Catalysed by L-iduronidase: idua (108878648).
(4) (GlcA)2 (GlcN)1 (GlcNAc)1 (S)3 <=> (GlcA)2 (GlcN)1 (GlcNAc)1 (S)2. G13036 + H2O <=> G13037 + Sulfate (R07814, EC 3.10.1.1). Catalysed by N-sulfoglucosamine sulfohydrolase: sgsh (108875653).
(5) (GlcA)2 (GlcN)1 (GlcNAc)1 (S)2 <=> (GlcA)2 (GlcNAc)2 (S)2. Acetyl-CoA + G13037 <=> CoA + G13038 (R07815, EC 2.3.1.78). Catalysed by heparan-alpha-glucosaminide N-acetyltransferase: si:dkey-192p21.6 (108886253), hgsnat (108896428).
(6) (GlcA)2 (GlcNAc)2 (S)2 <=> (GlcA)2 (GlcNAc)1 (S)2. G13038 + H2O <=> G13039 + N-Acetyl-D-glucosamine (R07816, EC 3.2.1.50). Catalysed by alpha-N-acetylglucosaminidase: naglu (108876811).
(7) (GlcA)2 (GlcNAc)1 (S)2 <=> (GlcA)2 (GlcNAc)1 (S)1. Reaction R07817. No gene is listed for this step.
(8) (GlcA)2 (GlcNAc)1 (S)1 <=> (GlcA)1 (GlcNAc)1 (S)1. G13040 + H2O <=> G09660 + D-Glucuronate (R07818, EC 3.2.1.31). Catalysed by beta-glucuronidase: gusb.
(9) (GlcA)1 (GlcNAc)1 (S)1 <=> (GlcA)1 (GlcNAc)1. G09660 + H2O <=> G02632 + Sulfate (R07819, EC 3.1.6.14). Catalysed by N-acetylglucosamine-6-sulfatase: gnsb (108895359), gnsa (108895933).

beta-Oxidation, peroxisome, VLCFA (module M00861, complete in this genome)
(1) (6Z,9Z,12Z,15Z,18Z,21Z)-Tetracosahexaenoyl-CoA => (2E,6Z,9Z,12Z,15Z,18Z,21Z)-Tetracosaheptaenoyl-CoA. (6Z,9Z,12Z,15Z,18Z,21Z)-Tetracosahexaenoyl-CoA + Oxygen <=> (2E,6Z,9Z,12Z,15Z,18Z,21Z)-Tetracosaheptaenoyl-CoA + Hydrogen peroxide (R07934, EC 1.3.3.6). Catalysed by acyl-CoA oxidase: acox1, acox3.
(2) (2E,6Z,9Z,12Z,15Z,18Z,21Z)-Tetracosaheptaenoyl-CoA => (3R,6Z,9Z,12Z,15Z,18Z,21Z)-3-Hydroxytetracosahexaenoyl-CoA. (3R,6Z,9Z,12Z,15Z,18Z,21Z)-3-Hydroxytetracosahexaenoyl-CoA <=> (2E,6Z,9Z,12Z,15Z,18Z,21Z)-Tetracosaheptaenoyl-CoA + H2O (R07935, EC 4.2.1.119). Catalysed by (3R)-3-hydroxyacyl-CoA dehydrogenase / 3a,7a,12a-trihydroxy-5b-cholest-24-enoyl-CoA hydratase / enoyl-CoA hydratase 2: 108882142.
(3) (3R,6Z,9Z,12Z,15Z,18Z,21Z)-3-Hydroxytetracosahexaenoyl-CoA => (6Z,9Z,12Z,15Z,18Z,21Z)-3-Oxotetracosahexaenoyl-CoA. (3R,6Z,9Z,12Z,15Z,18Z,21Z)-3-Hydroxytetracosahexaenoyl-CoA + NAD+ <=> (6Z,9Z,12Z,15Z,18Z,21Z)-3-Oxotetracosahexaenoyl-CoA + NADH + H+ (R07936, EC 1.1.1.-). Catalysed by (3R)-3-hydroxyacyl-CoA dehydrogenase / 3a,7a,12a-trihydroxy-5b-cholest-24-enoyl-CoA hydratase / enoyl-CoA hydratase 2: 108882142.
(4) (6Z,9Z,12Z,15Z,18Z,21Z)-3-Oxotetracosahexaenoyl-CoA => (4Z,7Z,10Z,13Z,16Z,19Z)-Docosahexaenoyl-CoA. (4Z,7Z,10Z,13Z,16Z,19Z)-Docosahexaenoyl-CoA + Acetyl-CoA <=> CoA + (6Z,9Z,12Z,15Z,18Z,21Z)-3-Oxotetracosahexaenoyl-CoA (R07937, EC 2.3.1.16, 2.3.1.176). Catalysed by acetyl-CoA acyltransferase 1: acaa1; sterol carrier protein 2: scp2a (108883814).
(5) New starting compound: (6Z,9Z,12Z,15Z,18Z)-Tetracosapentaenoyl-CoA => (2E,6Z,9Z,12Z,15Z,18Z)-Tetracosahexaenoyl-CoA. (6Z,9Z,12Z,15Z,18Z)-Tetracosapentaenoyl-CoA + Oxygen <=> (2E,6Z,9Z,12Z,15Z,18Z)-Tetracosahexaenoyl-CoA + Hydrogen peroxide (R07950, EC 1.3.3.6). Catalysed by acyl-CoA oxidase: acox1, acox3.
(6) (2E,6Z,9Z,12Z,15Z,18Z)-Tetracosahexaenoyl-CoA => (3R,6Z,9Z,12Z,15Z,18Z)-3-Hydroxytetracosapentaenoyl-CoA. (3R,6Z,9Z,12Z,15Z,18Z)-3-Hydroxytetracosapentaenoyl-CoA <=> (2E,6Z,9Z,12Z,15Z,18Z)-Tetracosahexaenoyl-CoA + H2O (R07951, EC 4.2.1.119). Catalysed by (3R)-3-hydroxyacyl-CoA dehydrogenase / 3a,7a,12a-trihydroxy-5b-cholest-24-enoyl-CoA hydratase / enoyl-CoA hydratase 2: 108882142.
(7) (3R,6Z,9Z,12Z,15Z,18Z)-3-Hydroxytetracosapentaenoyl-CoA => (6Z,9Z,12Z,15Z,18Z)-3-Oxotetracosapentaenoyl-CoA. (3R,6Z,9Z,12Z,15Z,18Z)-3-Hydroxytetracosapentaenoyl-CoA + NAD+ <=> (6Z,9Z,12Z,15Z,18Z)-3-Oxotetracosapentaenoyl-CoA + NADH + H+ (R07952, EC 1.1.1.-). Catalysed by (3R)-3-hydroxyacyl-CoA dehydrogenase / 3a,7a,12a-trihydroxy-5b-cholest-24-enoyl-CoA hydratase / enoyl-CoA hydratase 2: 108882142.
(8) (6Z,9Z,12Z,15Z,18Z)-3-Oxotetracosapentaenoyl-CoA => (4Z,7Z,10Z,13Z,16Z)-Docosapentaenoyl-CoA. (4Z,7Z,10Z,13Z,16Z)-Docosapentaenoyl-CoA + Acetyl-CoA <=> CoA + (6Z,9Z,12Z,15Z,18Z)-3-Oxotetracosapentaenoyl-CoA (R07953, EC 2.3.1.16, 2.3.1.176). Catalysed by acetyl-CoA acyltransferase 1: acaa1; sterol carrier protein 2: scp2a.

Heme biosynthesis, animals and fungi, glycine => heme (module M00868, complete in this genome)
(1) Glycine <=> 5-Aminolevulinate. Succinyl-CoA + Glycine <=> 5-Aminolevulinate + CoA + CO2 (R00830, EC 2.3.1.37). Catalysed by 5-aminolevulinate synthase: alas1 (108891056), alas2 (108891712), 108900180.
(2) 5-Aminolevulinate <=> Porphobilinogen. 2 5-Aminolevulinate <=> Porphobilinogen + 2 H2O (R00036, EC 4.2.1.24). Catalysed by porphobilinogen synthase: alad (108889018).
(3) Porphobilinogen <=> Hydroxymethylbilane. 4 Porphobilinogen + H2O <=> Hydroxymethylbilane + 4 Ammonia (R00084, EC 2.5.1.61). Catalysed by hydroxymethylbilane synthase: 108894566.
(4) Hydroxymethylbilane <=> Uroporphyrinogen III. Hydroxymethylbilane <=> Uroporphyrinogen III + H2O (R03165, EC 4.2.1.75). Catalysed by uroporphyrinogen-III synthase: uros (108899044).
(5) Uroporphyrinogen III <=> Coproporphyrinogen III. Uroporphyrinogen III <=> Coproporphyrinogen III + 4 CO2 (R03197, EC 4.1.1.37). Catalysed by uroporphyrinogen decarboxylase: urod (108883971).
(6) Coproporphyrinogen III <=> Protoporphyrinogen IX. Coproporphyrinogen III + Oxygen <=> Protoporphyrinogen IX + 2 CO2 + 2 H2O (R03220, EC 1.3.3.3). Catalysed by coproporphyrinogen III oxidase: cpox (108881309).
(7) Protoporphyrinogen IX <=> Protoporphyrin. Protoporphyrinogen IX + 3 Oxygen <=> Protoporphyrin + 3 Hydrogen peroxide (R03222, EC 1.3.3.4). Catalysed by protoporphyrinogen/coproporphyrinogen III oxidase: ppox (108886104).
(8) Protoporphyrin <=> Heme. Protoporphyrin + Fe2+ <=> Heme + 2 H+ (R00310, EC 4.98.1.1). Catalysed by protoporphyrin/coproporphyrin ferrochelatase: fech (108901160).

NAD biosynthesis, tryptophan => quinolinate => NAD (module M00912, complete in this genome)
(1) L-Tryptophan <=> L-Formylkynurenine. L-Tryptophan + Oxygen <=> L-Formylkynurenine (R00678, EC 1.13.11.11, 1.13.11.52). Catalysed by tryptophan 2,3-dioxygenase: tdo2a (108885180); indoleamine 2,3-dioxygenase: ido1 (108878793), 108897278.
(2) L-Formylkynurenine <=> L-Kynurenine. L-Formylkynurenine + H2O <=> Formate + L-Kynurenine (R01959, EC 3.5.1.9). Catalysed by arylformamidase: afmid (108875676).
(3) L-Kynurenine <=> 3-Hydroxy-L-kynurenine. L-Kynurenine + Oxygen + NADPH + H+ <=> 3-Hydroxy-L-kynurenine + NADP+ + H2O (R01960, EC 1.14.13.9). Catalysed by kynurenine 3-monooxygenase: 108886291.
(4) 3-Hydroxy-L-kynurenine <=> 3-Hydroxyanthranilate. 3-Hydroxy-L-kynurenine + H2O <=> 3-Hydroxyanthranilate + L-Alanine (R02668, EC 3.7.1.3). Catalysed by kynureninase: kynu (108873138).
(5) 3-Hydroxyanthranilate <=> 2-Amino-3-carboxymuconate semialdehyde. 3-Hydroxyanthranilate + Oxygen <=> 2-Amino-3-carboxymuconate semialdehyde (R02665, EC 1.13.11.6). Catalysed by 3-hydroxyanthranilate 3,4-dioxygenase: haao (108895730).
(6) 2-Amino-3-carboxymuconate semialdehyde <=> Quinolinate. Quinolinate + H2O <=> 2-Amino-3-carboxymuconate semialdehyde (R04293). Non-enzymatic.
(7) Quinolinate <=> Nicotinate D-ribonucleotide. Nicotinate D-ribonucleotide + Diphosphate + CO2 <=> Quinolinate + 5-Phospho-alpha-D-ribose 1-diphosphate (R03348, EC 2.4.2.19). Catalysed by nicotinate-nucleotide pyrophosphorylase (carboxylating): 108884543.
(8) Nicotinate D-ribonucleotide <=> Deamino-NAD+. ATP + Nicotinate D-ribonucleotide <=> Diphosphate + Deamino-NAD+ (R03005, EC 2.7.7.1, 2.7.7.18). Catalysed by nicotinamide mononucleotide adenylyltransferase: nmnat1 (108876371), nmnat3 (108883225), nmnat2 (108884875).
(9) Deamino-NAD+ <=> NAD+. ATP + Deamino-NAD+ + L-Glutamine + H2O <=> AMP + Diphosphate + NAD+ + L-Glutamate (R00257, EC 6.3.5.1). Catalysed by NAD+ synthase (glutamine-hydrolysing): nadsyn1 (108880510).

Ubiquinone biosynthesis, eukaryotes, 4-hydroxybenzoate + polyprenyl-PP => ubiquinone (module M00128, complete in this genome)
(1) 4-Hydroxybenzoate + all-trans-Polyprenyl diphosphate <=> 4-Hydroxy-3-polyprenylbenzoate. all-trans-Polyprenyl diphosphate + 4-Hydroxybenzoate <=> 4-Hydroxy-3-polyprenylbenzoate + Diphosphate (R05000, EC 2.5.1.39). Catalysed by 4-hydroxybenzoate polyprenyltransferase: coq2 (108879407).
(2) 4-Hydroxy-3-polyprenylbenzoate <=> 3,4-Dihydroxy-5-polyprenylbenzoate. 4-Hydroxy-3-polyprenylbenzoate + 2 Reduced [2Fe-2S] ferredoxin + Oxygen + 2 H+ <=> 3,4-Dihydroxy-5-polyprenylbenzoate + 2 Oxidized [2Fe-2S] ferredoxin + H2O (R08770, EC 1.14.15.45). Catalysed by 4-hydroxy-3-polyprenylbenzoate 5-hydroxylase / 2-methoxy-6-polyprenylphenol 4-hydroxylase: coq6 (108892558).
(3) 3,4-Dihydroxy-5-polyprenylbenzoate <=> 3-Methoxy-4-hydroxy-5-polyprenylbenzoate. 3,4-Dihydroxy-5-polyprenylbenzoate + S-Adenosyl-L-methionine <=> 3-Methoxy-4-hydroxy-5-polyprenylbenzoate + S-Adenosyl-L-homocysteine (R08771, EC 2.1.1.114). Catalysed by polyprenyldihydroxybenzoate methyltransferase / 3-demethylubiquinol 3-O-methyltransferase: coq3 (108887396).
(4) 3-Methoxy-4-hydroxy-5-polyprenylbenzoate <=> 2-Polyprenyl-6-methoxyphenol. 3-Methoxy-4-hydroxy-5-polyprenylbenzoate <=> 2-Polyprenyl-6-methoxyphenol + CO2 (R08772, EC 4.1.1.130). Catalysed by 4-hydroxy-3-methoxy-5-polyprenylbenzoate decarboxylase: coq4 (108874451).
(5) 2-Polyprenyl-6-methoxyphenol <=> 2-Methoxy-6-all-trans-polyprenyl-1,4-benzoquinol. 2-Polyprenyl-6-methoxyphenol + 2 Reduced [2Fe-2S] ferredoxin + Oxygen + 2 H+ <=> 2-Methoxy-6-all-trans-polyprenyl-1,4-benzoquinol + 2 Oxidized [2Fe-2S] ferredoxin + H2O (R13426, EC 1.14.15.46). Catalysed by 4-hydroxy-3-polyprenylbenzoate 5-hydroxylase / 2-methoxy-6-polyprenylphenol 4-hydroxylase: coq6.
(6) 2-Methoxy-6-all-trans-polyprenyl-1,4-benzoquinol <=> 5-Methoxy-2-methyl-3-(all-trans-polyprenyl)benzene-1,4-diol. S-Adenosyl-L-methionine + 2-Methoxy-6-all-trans-polyprenyl-1,4-benzoquinol <=> S-Adenosyl-L-homocysteine + 5-Methoxy-2-methyl-3-(all-trans-polyprenyl)benzene-1,4-diol (R09737, EC 2.1.1.201). Catalysed by 2-methoxy-6-polyprenyl-1,4-benzoquinol methylase: coq5 (108901269).
(7) 5-Methoxy-2-methyl-3-(all-trans-polyprenyl)benzene-1,4-diol => 2-Polyprenyl-3-methyl-6-methoxy-1,4-benzoquinone. Reaction R13456. No gene is listed for this step.
(8) 2-Polyprenyl-3-methyl-6-methoxy-1,4-benzoquinone <=> 2-Polyprenyl-3-methyl-5-hydroxy-6-methoxy-1,4-benzoquinone. 2-Polyprenyl-3-methyl-6-methoxy-1,4-benzoquinone + NADH + Oxygen <=> 2-Polyprenyl-3-methyl-5-hydroxy-6-methoxy-1,4-benzoquinone + NAD+ + H2O (R13408, EC 1.14.13.253). Catalysed by 3-demethoxyubiquinone 3-hydroxylase (NADH): coq7 (108875589).
(9) 2-Polyprenyl-3-methyl-5-hydroxy-6-methoxy-1,4-benzoquinone <=> Ubiquinone. 2-Polyprenyl-3-methyl-5-hydroxy-6-methoxy-1,4-benzoquinone + S-Adenosyl-L-methionine <=> Ubiquinone + S-Adenosyl-L-homocysteine (R08781, EC 2.1.1.64). Catalysed by polyprenyldihydroxybenzoate methyltransferase / 3-demethylubiquinol 3-O-methyltransferase: coq3.

Tryptophan metabolism, tryptophan => kynurenine => 2-aminomuconate (module M00038, complete in this genome)
(1) L-Tryptophan <=> L-Formylkynurenine. Reaction R00678 (tdo2a, ido1, 108897278), as in step 1 of module M00912.
(2) L-Formylkynurenine <=> L-Kynurenine. Reaction R01959 (afmid), as in step 2 of module M00912.
(3) L-Kynurenine <=> 3-Hydroxy-L-kynurenine. Reaction R01960 (108886291), as in step 3 of module M00912.
(4) 3-Hydroxy-L-kynurenine <=> 3-Hydroxyanthranilate. Reaction R02668 (kynu), as in step 4 of module M00912.
(5) 3-Hydroxyanthranilate <=> 2-Amino-3-carboxymuconate semialdehyde. Reaction R02665 (haao), as in step 5 of module M00912.
(6) 2-Amino-3-carboxymuconate semialdehyde <=> 2-Aminomuconate semialdehyde. 2-Amino-3-carboxymuconate semialdehyde <=> 2-Aminomuconate semialdehyde + CO2 (R04323, EC 4.1.1.45). Catalysed by aminocarboxymuconate-semialdehyde decarboxylase: acmsd (108887102).
(7) 2-Aminomuconate semialdehyde <=> 2-Aminomuconate. 2-Aminomuconate semialdehyde + NAD+ + H2O <=> 2-Aminomuconate + H+ + NADH (R03889, EC 1.2.1.32). Catalysed by aminomuconate-semialdehyde dehydrogenase: aldh8a1 (108896822).

C5 isoprenoid biosynthesis, mevalonate pathway (module M00095, complete in this genome)
(1) Acetyl-CoA <=> Acetoacetyl-CoA. Reaction R00238 (acat2, acat1, acaa2, hadhb, acaa1), as in step 28 of module M00087.
(2) Acetoacetyl-CoA + Acetyl-CoA <=> (S)-3-Hydroxy-3-methylglutaryl-CoA. (S)-3-Hydroxy-3-methylglutaryl-CoA + CoA <=> Acetyl-CoA + H2O + Acetoacetyl-CoA (R01978, EC 2.3.3.10). Catalysed by hydroxymethylglutaryl-CoA synthase: hmgcs1 (108877710).
(3) (S)-3-Hydroxy-3-methylglutaryl-CoA <=> (R)-Mevalonate. (R)-Mevalonate + CoA + 2 NADP+ <=> (S)-3-Hydroxy-3-methylglutaryl-CoA + 2 NADPH + 2 H+ (R02082, EC 1.1.1.34). Catalysed by hydroxymethylglutaryl-CoA reductase (NADPH): 108873800, hmgcra (108878542).
(4) (R)-Mevalonate <=> (R)-5-Phosphomevalonate. ATP + (R)-Mevalonate <=> ADP + (R)-5-Phosphomevalonate (R02245, EC 2.7.1.36). Catalysed by mevalonate kinase: mvk (108878125).
(5) (R)-5-Phosphomevalonate <=> (R)-5-Diphosphomevalonate. ATP + (R)-5-Phosphomevalonate <=> ADP + (R)-5-Diphosphomevalonate (R03245, EC 2.7.4.2). Catalysed by phosphomevalonate kinase: pmvk (108884702).
(6) (R)-5-Diphosphomevalonate <=> Isopentenyl diphosphate. ATP + (R)-5-Diphosphomevalonate <=> ADP + Orthophosphate + Isopentenyl diphosphate + CO2 (R01121, EC 4.1.1.33). Catalysed by diphosphomevalonate decarboxylase: mvda (108877825).
(7) Isopentenyl diphosphate <=> Dimethylallyl diphosphate (R01123, EC 5.3.3.2). Catalysed by isopentenyl-diphosphate Delta-isomerase: idi1 (108898279).

Purine degradation, xanthine => urea (module M00546, complete in this genome)
(1) Xanthine <=> Urate. Reaction R02103 (xdh), as in step 7 of module M00958. Alternatively: Reaction R02107 (xdh), as in step 7 of module M00958.
(2) Urate <=> 5-Hydroxyisourate. Urate + Oxygen + H2O <=> 5-Hydroxyisourate + Hydrogen peroxide (R02106, EC 1.7.3.3). Catalysed by urate oxidase: uox (108881276).
(3) 5-Hydroxyisourate <=> 5-Hydroxy-2-oxo-4-ureido-2,5-dihydro-1H-imidazole-5-carboxylate. 5-Hydroxyisourate + H2O <=> 5-Hydroxy-2-oxo-4-ureido-2,5-dihydro-1H-imidazole-5-carboxylate (R06601, EC 3.5.2.17). Catalysed by 5-hydroxyisourate hydrolase: 108872660, 108877815.
(4) 5-Hydroxy-2-oxo-4-ureido-2,5-dihydro-1H-imidazole-5-carboxylate <=> (S)-Allantoin. 5-Hydroxy-2-oxo-4-ureido-2,5-dihydro-1H-imidazole-5-carboxylate <=> (S)-Allantoin + CO2 (R06604, EC 4.1.1.97). Catalysed by 2-oxo-4-hydroxy-4-carboxy-5-ureidoimidazoline decarboxylase: urad (108881767).
(5) (S)-Allantoin <=> Allantoate. (S)-Allantoin + H2O <=> Allantoate (R02425, EC 3.5.2.5). Catalysed by allantoinase: zgc:103559 (108878946), 108894643.
(6) Allantoate <=> Urea. Allantoate + H2O <=> (S)-Ureidoglycolate + Urea (R02422, EC 3.5.3.4). Catalysed by allantoicase: allc (108891571).

Steroid hormone biosynthesis, cholesterol => pregnenolone => progesterone (module M00107, complete in this genome)
(1) Cholesterol <=> 20alpha-Hydroxycholesterol. Cholesterol + Oxygen + 2 H+ + 2 Reduced adrenal ferredoxin <=> 20alpha-Hydroxycholesterol + H2O + 2 Oxidized adrenal ferredoxin (R01454, EC 1.14.15.6). Catalysed by cholesterol monooxygenase (side-chain-cleaving): 108886266.
(2) 20alpha-Hydroxycholesterol <=> 20alpha,22beta-Dihydroxycholesterol. 20alpha-Hydroxycholesterol + Oxygen + 2 Reduced adrenal ferredoxin + 2 H+ <=> 20alpha,22beta-Dihydroxycholesterol + H2O + 2 Oxidized adrenal ferredoxin (R04854, EC 1.14.15.6). Catalysed by cholesterol monooxygenase (side-chain-cleaving): 108886266.
(3) From the substrate of step 1: Cholesterol <=> 22(R)-Hydroxycholesterol. Cholesterol + Oxygen + 2 Reduced adrenal ferredoxin + 2 H+ <=> 22(R)-Hydroxycholesterol + H2O + 2 Oxidized adrenal ferredoxin (R02723, EC 1.14.15.6). Catalysed by cholesterol monooxygenase (side-chain-cleaving): 108886266.
(4) 22(R)-Hydroxycholesterol <=> 20alpha,22beta-Dihydroxycholesterol. 22(R)-Hydroxycholesterol + Oxygen + 2 Reduced adrenal ferredoxin + 2 H+ <=> 20alpha,22beta-Dihydroxycholesterol + H2O + 2 Oxidized adrenal ferredoxin (R04855, EC 1.14.15.6). Catalysed by cholesterol monooxygenase (side-chain-cleaving): 108886266.
(5) 20alpha,22beta-Dihydroxycholesterol <=> Pregnenolone. 20alpha,22beta-Dihydroxycholesterol + Oxygen + 2 Reduced adrenal ferredoxin + 2 H+ <=> 4-Methylpentanal + Pregnenolone + 2 H2O + 2 Oxidized adrenal ferredoxin (R03933, EC 1.14.15.6). Catalysed by cholesterol monooxygenase (side-chain-cleaving): 108886266.
(6) Pregnenolone <=> Progesterone. Pregnenolone + NAD+ <=> Progesterone + NADH + H+ (R02216, EC 1.1.1.145, 5.3.3.1). Catalysed by 3beta-hydroxy-Delta5-steroid dehydrogenase / steroid Delta-isomerase: hsd3b1 (108902437).

C19/C18-Steroid hormone biosynthesis, pregnenolone => androstenedione => estrone (module M00110, complete in this genome)
(1) Pregnenolone <=> 17alpha-Hydroxypregnenolone. Pregnenolone + [Reduced NADPH---hemoprotein reductase] + Oxygen <=> 17alpha-Hydroxypregnenolone + [Oxidized NADPH---hemoprotein reductase] + H2O (R03783, EC 1.14.14.19). Catalysed by steroid 17alpha-monooxygenase / 17alpha-hydroxyprogesterone deacetylase: 108892361, cyp17a1 (108895342).
(2) 17alpha-Hydroxypregnenolone <=> Dehydroepiandrosterone. 17alpha-Hydroxypregnenolone + [Reduced NADPH---hemoprotein reductase] + Oxygen <=> Dehydroepiandrosterone + Acetate + [Oxidized NADPH---hemoprotein reductase] + H2O (R08517, EC 1.14.14.32). Catalysed by steroid 17alpha-monooxygenase / 17alpha-hydroxyprogesterone deacetylase: 108892361, cyp17a1.
(3) Dehydroepiandrosterone <=> Androstenedione. Dehydroepiandrosterone + NAD+ <=> Androstenedione + NADH + H+ (R01837, EC 1.1.1.145, 5.3.3.1). Catalysed by 3beta-hydroxy-Delta5-steroid dehydrogenase / steroid Delta-isomerase: hsd3b1.
(4) Androstenedione <=> 19-Hydroxyandrost-4-ene-3,17-dione. Androstenedione + [Reduced NADPH---hemoprotein reductase] + Oxygen <=> 19-Hydroxyandrost-4-ene-3,17-dione + [Oxidized NADPH---hemoprotein reductase] + H2O (R01840, EC 1.14.14.14). Catalysed by aromatase: cyp19a1b (108876685), cyp19a1a (108887913).
(5) 19-Hydroxyandrost-4-ene-3,17-dione <=> 19-Oxoandrost-4-ene-3,17-dione. 19-Hydroxyandrost-4-ene-3,17-dione + [Reduced NADPH---hemoprotein reductase] + Oxygen <=> 19-Oxoandrost-4-ene-3,17-dione + [Oxidized NADPH---hemoprotein reductase] + 2 H2O (R04759, EC 1.14.14.14). Catalysed by aromatase: cyp19a1b, cyp19a1a.
(6) 19-Oxoandrost-4-ene-3,17-dione <=> Estrone. 19-Oxoandrost-4-ene-3,17-dione + Oxygen + [Reduced NADPH---hemoprotein reductase] <=> Estrone + Formate + [Oxidized NADPH---hemoprotein reductase] + H2O (R02351, EC 1.14.14.14). Catalysed by aromatase: cyp19a1b, cyp19a1a.

Pyrimidine degradation, uracil => beta-alanine, thymine => 3-aminoisobutanoate (module M00046, complete in this genome)
(1) Uracil <=> 5,6-Dihydrouracil. 5,6-Dihydrouracil + NADP+ <=> Uracil + NADPH + H+ (R00978, EC 1.3.1.2). Catalysed by dihydropyrimidine dehydrogenase (NADP+): dpydb (108884496).
(2) 5,6-Dihydrouracil <=> 3-Ureidopropionate. 5,6-Dihydrouracil + H2O <=> 3-Ureidopropionate (R02269, EC 3.5.2.2). Catalysed by dihydropyrimidinase: dpys (108887243).
(3) 3-Ureidopropionate <=> beta-Alanine. 3-Ureidopropionate + H2O <=> beta-Alanine + CO2 + Ammonia (R00905, EC 3.5.1.6). Catalysed by beta-ureidopropionase: upb1 (108878574).
(4) New starting compound: Thymine <=> (R)-5,6-Dihydrothymine. (R)-5,6-Dihydrothymine + NADP+ <=> Thymine + NADPH + H+ (R01415, EC 1.3.1.2). Catalysed by dihydropyrimidine dehydrogenase (NADP+): dpydb.
(5) (R)-5,6-Dihydrothymine <=> (R)-3-Ureidoisobutyrate. (R)-5,6-Dihydrothymine + H2O <=> (R)-3-Ureidoisobutyrate (R03055, EC 3.5.2.2). Catalysed by dihydropyrimidinase: dpys.
(6) (R)-3-Ureidoisobutyrate <=> (R)-3-Amino-2-methylpropanoate. (R)-3-Ureidoisobutyrate + H2O <=> (R)-3-Amino-2-methylpropanoate + CO2 + Ammonia (R04666, EC 3.5.1.6). Catalysed by beta-ureidopropionase: upb1.

Tyrosine degradation, tyrosine => homogentisate (module M00044, complete in this genome)
(1) L-Tyrosine <=> 3-(4-Hydroxyphenyl)pyruvate. L-Tyrosine + 2-Oxoglutarate <=> 3-(4-Hydroxyphenyl)pyruvate + L-Glutamate (R00734, EC 2.6.1.1, 2.6.1.5). Catalysed by tyrosine aminotransferase: tat; aspartate aminotransferase, cytoplasmic: got1l1 (108878719), 108880832, got1 (108884141); aspartate aminotransferase, mitochondrial: got2b (108877798). Alternatively: L-Tyrosine + H2O + Oxygen <=> 3-(4-Hydroxyphenyl)pyruvate + Ammonia + Hydrogen peroxide (R00729, EC 1.4.3.2). Catalysed by L-amino-acid oxidase: il4i1 (108900578), 108902378, 108902379.
